Biosynthesis of vancomycin group antibiotics in Clostridium difficile (strain CD196)
Subsystem of Path2Models BMID000000140775, a genome-scale metabolic model of Clostridium difficile (strain CD196). It holds 1 reaction and 2 genes.
The model assigns no subsystems; reactions are grouped by the KEGG pathway of their KEGG reaction, so a group may be only a fragment of its pathway. Arrows are two-way because the pipeline did not curate directions.

reaction | equation | compartment | EC | gene rule | PMID
MNXR5009_i: dTDPglucose 4,6-hydro-lyase | H2O + dTDP-4-dehydro-6-deoxy-alpha-D-glucose <=> dTDP-alpha-D-glucose | intracellular | 4.2.1.46 | CD196_0239 or MetaCyc_GJED_325_MONOMER | -